Pathway: Phenazine biosynthesis - Burkholderia thailandensis MSMB121
KEGG pathway btd00405
Organism: Burkholderia thailandensis MSMB121 (Prokaryotes > Bacteria > Betaproteobacteria > Burkholderia)
The steps and any description are KEGG's general ones. This genome's genes are matched to them by orthology.
Class: Metabolism > Biosynthesis of other secondary metabolites

## Reactions
  (2-Aminobenzoyl)acetyl-CoA => (2-Aminobenzoyl)acetate. (2-Aminobenzoyl)acetyl-CoA + H2O <=> (2-Aminobenzoyl)acetate + CoA (R11542, EC 3.1.2.32). Catalysed by 2-aminobenzoylacetyl-CoA thioesterase: BTI_4293.
  Chorismate => Anthranilate. Chorismate + L-Glutamine <=> Anthranilate + Pyruvate + L-Glutamate (R00986, EC 4.1.3.27). Catalysed by anthranilate synthase component I: trpE (BTI_550); anthranilate synthase component II: BTI_549.
